Cardiolipin Biosynthesis CL(11:0/i-15:0/a-17:0/22:0) (SMP0614828)

Organism: Rattus norvegicus
Category: Metabolite Pathway / Metabolic
Propagated by homology from SMP0188024

Description
Cardiolipin (CL) is an important component of the inner mitochondrial membrane where it constitutes about 20% of the total lipid composition. It is essential for the optimal function of numerous enzymes that are involved in mitochondrial energy metabolism (Wikipedia). Cardiolipin biosynthesis occurs mainly in the mitochondria, but there also exists an alternative synthesis route for CDP-diacylglycerol that takes place in the endoplasmic reticulum. This second route may supplement this pathway. All membrane-localized enzymes are coloured dark green in the image. First, dihydroxyacetone phosphate (or glycerone phosphate) from glycolysis is used by the cytosolic enzyme glycerol-3-phosphate dehydrogenase [NAD(+)] to synthesize sn-glycerol 3-phosphate. Second, the mitochondrial outer membrane enzyme glycerol-3-phosphate acyltransferase esterifies an acyl-group to the sn-1 position of sn-glycerol 3-phosphate to form 1-acyl-sn-glycerol 3-phosphate (lysophosphatidic acid or LPA). Third, the enzyme 1-acyl-sn-glycerol-3-phosphate acyltransferase converts LPA into phosphatidic acid (PA or 1,2-diacyl-sn-glycerol 3-phosphate) by esterifying an acyl-group to the sn-2 position of the glycerol backbone. PA is then transferred to the inner mitochondrial membrane to continue cardiolipin synthesis. Fourth, magnesium-dependent phosphatidate cytidylyltransferase catalyzes the conversion of PA into CDP-diacylglycerol. Fifth, CDP-diacylglycerol--glycerol-3-phosphate 3-phosphatidyltransferase synthesizes phosphatidylglycerophosphate (PGP). Sixth, phosphatidylglycerophosphatase and protein-tyrosine phosphatase dephosphorylates PGP to form phosphatidylglycerol (PG). Last, cardiolipin synthase catalyzes the synthesis of cardiolipin by transferring a phosphatidyl group from a second CDP-diacylglycerol to PG. It requires a divalent metal cation cofactor.

References
PMID 15057822, PMID 22673903, PMID 15489334, PMID 15632090